One subsystem of coreModel_gimme (diCenzo-GC/Tn-Core), a genome-scale metabolic model of an organism or community that the file does not name: 12 reactions and 8 genes.
The model file names no subsystems; reactions are grouped by the subsystem or pathway that their identifiers have in BiGG, VMH, KEGG or MetaCyc, so a group may be only a fragment of its pathway.

1. GTP 7,8-8,9-dihydrolase, EC 3.5.4.16
   H2O + GTP -> Formamidopyrimidine nucleoside triphosphate  (cytosol)
   Genes: smc01005
   Note: PROTEIN_ASSOCIATION:folE;KEGG_RID:R00428;PROTEIN_CLASS:3.5.4.16

2. Formamidopyrimidine nucleoside triphosphate 7,8-8,9-dihydrolase, EC 3.5.4.16
   H2O + Formamidopyrimidine nucleoside triphosphate <-> H+ + 2,5-Diaminopyrimidine nucleoside triphosphate + Formate  (cytosol)
   Genes: smc01005
   Note: PROTEIN_ASSOCIATION:folE;KEGG_RID:R05046;PROTEIN_CLASS:3.5.4.16

3. GTP 7,8-8,9-dihydrolase, EC 3.5.4.16
   2,5-Diaminopyrimidine nucleoside triphosphate <-> 2,5-Diamino-6-(5'-triphosphoryl-3',4'-trihydroxy-2'-oxopentyl)- amino-4-oxopyrimidine  (cytosol)
   Genes: smc01005
   Note: PROTEIN_ASSOCIATION:folE;KEGG_RID:R05048;PROTEIN_CLASS:6.-.-.-

4. 2-Amino-4-hydroxy-6-(erythro-1,2,3-trihydroxypropyl), EC 3.5.4.16
   2,5-Diamino-6-(5'-triphosphoryl-3',4'-trihydroxy-2'-oxopentyl)- amino-4-oxopyrimidine -> H2O + 7,8-Dihydroneopterin 3'-triphosphate  (cytosol)
   Genes: smc01005
   Note: PROTEIN_ASSOCIATION:folE;KEGG_RID:R04639;PROTEIN_CLASS:3.5.4.16

5. 2-Amino-4-hydroxy-6-(erythro-1,2,3-trihydroxypropyl), EC 3.1.3.1
   3 H2O + 7,8-Dihydroneopterin 3'-triphosphate -> 3 H+ + 3 Phosphate + Dihydroneopterin  (cytosol)
   Genes: smc03108
   Note: PROTEIN_ASSOCIATION:(smc01907 or smc03108);KEGG_RID:R04620;PROTEIN_CLASS:3.1.3.1

6. 2-Amino-4-hydroxy-6-(D-erythro-1,2,3-trihydroxypropyl)-7,8-, EC 4.1.2.25
   Dihydroneopterin <-> 6-hydroxymethyl dihydropterin + Glycolaldehyde  (cytosol)
   Genes: smc00463
   Note: PROTEIN_ASSOCIATION:folB;KEGG_RID:R03504;PROTEIN_CLASS:4.1.2.25

7. 2-Amino-4-hydroxy-6-hydroxymethyl-7,8-dihydropteridine:4-, EC 2.5.1.15
   ABEE + 6-hydroxymethyl dihydropterin <-> H2O + Dihydropteroate  (cytosol)
   Genes: smc00462
   Note: PROTEIN_ASSOCIATION:folP;KEGG_RID:R03066;PROTEIN_CLASS:2.5.1.15

8. 7,8-dihydropteroate:L-glutamate ligase (ADP-forming), EC 6.3.2.12, 6.3.2.17
   ATP + L-Glutamate + Dihydropteroate -> H+ + ADP + Phosphate + Dihydrofolate  (cytosol)
   Genes: smc02763 and smc02763
   Note: PROTEIN_ASSOCIATION:(folC and folC);KEGG_RID:R02237;PROTEIN_CLASS:6.3.2.17

9. ATP:2-amino-4-hydroxy-6-hydroxymethyl-7,8-dihydropteridine, EC 2.7.6.3
   ATP + 6-hydroxymethyl dihydropterin <-> AMP + 2-Amino-4-hydroxy-6-hydroxymethyl-7-8-dihydropteridinediphosphate  (cytosol)
   Genes: smc00465
   Note: PROTEIN_ASSOCIATION:folK;KEGG_RID:R03503;PROTEIN_CLASS:2.7.6.3

10. 2-Amino-4-hydroxy-6-hydroxymethyl-7,8-dihydropteridine-, EC 2.5.1.15
   ABEE + 2-Amino-4-hydroxy-6-hydroxymethyl-7-8-dihydropteridinediphosphate -> PPi + Dihydropteroate  (cytosol)
   Genes: smc00462
   Note: PROTEIN_ASSOCIATION:folP;KEGG_RID:R03067;PROTEIN_CLASS:2.5.1.15

11. chorismate:L-glutamine aminotransferase, EC 2.6.1.85
   L-Glutamine + Chorismate <-> L-Glutamate + ADC  (cytosol)
   Genes: smc02725 or smc02725
   Note: PROTEIN_ASSOCIATION:(pabB or trpE or trpE);KEGG_RID:R01716;PROTEIN_CLASS:2.6.1.85

12. 4-amino-4-deoxychorismate pyruvate-lyase, EC 4.1.3.38
   ADC -> H+ + Pyruvate + ABEE  (cytosol)
   Genes: smc04014
   Note: PROTEIN_ASSOCIATION:smc04014;KEGG_RID:R05553;PROTEIN_CLASS:4.1.3.38

Subsystem: Folate biosynthesis